Fatty acid biosynthesis in an organism or community that the file does not name
Subsystem of bin18_SPAdes_re-assembly_contigs.fa_assembly.RAST.mdl (vicru93/Community-scale-metabolic-modelling-in-AD), a genome-scale metabolic model of an organism or community that the file does not name. It holds 33 reactions and 21 genes.
The model file names no subsystems; reactions are grouped by the subsystem or pathway that their identifiers have in BiGG, VMH, KEGG or MetaCyc, so a group may be only a fragment of its pathway.

1. (3R)-3-Hydroxybutanoyl-[acyl-carrier-protein] hydro-lyase (rxn05334_c0), EC 4.2.1.61, 2.3.1.85, 4.2.1.59, 4.2.1.58, 2.3.1.86
   (R)-3-Hydroxyoctanoyl-[acyl-carrier protein] ⇌ H2O + (2E)-Octenoyl-[acp]  (cytosol)
   Genes: bin18_SPAdes_re-assembly_contigs.fa_assembly.RAST.CDS.1520_mRNA and bin18_SPAdes_re-assembly_contigs.fa_assembly.RAST.CDS.1520

2. Octanoyl-[acyl-carrier protein]:malonyl-CoA C-acyltransferase(decarboxylating, oxoacyl- and enoyl-reducing) (rxn05325_c0), EC 1.3.1.9, 2.3.1.86
   NADH + H+ + (2E)-Octenoyl-[acp] → NAD + Octanoyl-ACP  (cytosol)

3. Octanoyl-[acyl-carrier protein]:malonyl-[acyl-carrier-protein] C-acyltransferase (decarboxylating) (rxn05343_c0), EC 2.3.1.85, 2.3.1.180, 2.3.1.179, 2.3.1.41, 2.3.1.86
   Octanoyl-ACP + Malonyl-acyl-carrierprotein- → CO2 + 3-oxodecanoyl-acp + ACP  (cytosol)
   Genes: (bin18_SPAdes_re-assembly_contigs.fa_assembly.RAST.CDS.8_mRNA and bin18_SPAdes_re-assembly_contigs.fa_assembly.RAST.CDS.8) or (bin18_SPAdes_re-assembly_contigs.fa_assembly.RAST.CDS.12 and bin18_SPAdes_re-assembly_contigs.fa_assembly.RAST.CDS.12_mRNA)

4. (3R)-3-Hydroxydecanoyl-[acyl-carrier-protein]:NADP+ oxidoreductase (rxn05338_c0), EC 1.1.1.100, 2.3.1.85, 2.3.1.86
   NADP + (R)-3-Hydroxydecanoyl-[acyl-carrier protein] ⇌ NADPH + H+ + 3-oxodecanoyl-acp  (cytosol)
   Genes: bin18_SPAdes_re-assembly_contigs.fa_assembly.RAST.CDS.10

5. [Acyl-carrier-protein] acetyltransferase (rxn05458_c0)
   CoA + H+ + hexadecanoyl-acp ⇌ Palmitoyl-CoA + ACP  (cytosol)
   Genes: bin18_SPAdes_re-assembly_contigs.fa_assembly.RAST.CDS.9_mRNA and bin18_SPAdes_re-assembly_contigs.fa_assembly.RAST.CDS.9

6. Malonyl-CoA:[acyl-carrier-protein] S-malonyltransferase (rxn05465_c0), EC 2.3.1.39, 2.3.1.85, 2.3.1.86
   H+ + Malonyl-CoA + ACP ⇌ CoA + Malonyl-acyl-carrierprotein-  (cytosol)
   Genes: bin18_SPAdes_re-assembly_contigs.fa_assembly.RAST.CDS.9_mRNA and bin18_SPAdes_re-assembly_contigs.fa_assembly.RAST.CDS.9 and bin18_SPAdes_re-assembly_contigs.fa_assembly.RAST.CDS.11_mRNA and bin18_SPAdes_re-assembly_contigs.fa_assembly.RAST.CDS.11

7. butyryl-[acyl-carrier protein]:malonyl-[acyl-carrier-protein] C-acyltransferase (decarboxylating) (rxn05346_c0), EC 2.3.1.85, 2.3.1.180, 2.3.1.179, 2.3.1.41, 2.3.1.86
   Butyryl-ACP + Malonyl-acyl-carrierprotein- → CO2 + 3-Oxohexanoyl-[acp] + ACP  (cytosol)
   Genes: (bin18_SPAdes_re-assembly_contigs.fa_assembly.RAST.CDS.8_mRNA and bin18_SPAdes_re-assembly_contigs.fa_assembly.RAST.CDS.8) or (bin18_SPAdes_re-assembly_contigs.fa_assembly.RAST.CDS.12 and bin18_SPAdes_re-assembly_contigs.fa_assembly.RAST.CDS.12_mRNA)

8. (3R)-3-Hydroxyhexanoyl-[acyl-carrier-protein]:NADP+ oxidoreductase (rxn05337_c0), EC 1.1.1.100, 2.3.1.85, 2.3.1.86
   NADP + D-3-Hydroxyhexanoyl-[acp] ⇌ NADPH + 3-Oxohexanoyl-[acp]  (cytosol)
   Genes: bin18_SPAdes_re-assembly_contigs.fa_assembly.RAST.CDS.10

9. acetyl-CoA:[acyl-carrier-protein] S-acetyltransferase (rxn05349_c0), EC 2.3.1.85, 2.3.1.180, 2.3.1.179, 2.3.1.38, 2.3.1.86
   Acetyl-CoA + ACP ⇌ CoA + Acetyl-ACP  (cytosol)
   Genes: bin18_SPAdes_re-assembly_contigs.fa_assembly.RAST.CDS.11_mRNA and bin18_SPAdes_re-assembly_contigs.fa_assembly.RAST.CDS.11

10. Acyl-[acyl-carrier-protein]:malonyl-[acyl-carrier-protein] C-acyltransferase (decarboxylating) (rxn05347_c0), EC 2.3.1.85, 2.3.1.180, 2.3.1.179, 2.3.1.41, 2.3.1.86
   Malonyl-acyl-carrierprotein- + Acetyl-ACP → CO2 + Acetoacetyl-ACP + ACP  (cytosol)
   Genes: (bin18_SPAdes_re-assembly_contigs.fa_assembly.RAST.CDS.8_mRNA and bin18_SPAdes_re-assembly_contigs.fa_assembly.RAST.CDS.8) or (bin18_SPAdes_re-assembly_contigs.fa_assembly.RAST.CDS.12 and bin18_SPAdes_re-assembly_contigs.fa_assembly.RAST.CDS.12_mRNA)

11. (3R)-3-Hydroxybutanoyl-[acyl-carrier protein]:NADP+ oxidoreductase (rxn05339_c0), EC 1.1.1.100, 2.3.1.85, 2.3.1.86
   NADP + (R)-3-Hydroxybutanoyl-[acyl-carrier protein] ⇌ NADPH + Acetoacetyl-ACP  (cytosol)
   Genes: bin18_SPAdes_re-assembly_contigs.fa_assembly.RAST.CDS.10

12. hexanoyl-[acyl-carrier protein]:malonyl-[acyl-carrier-protein] C-acyltransferase (decarboxylating) (rxn05350_c0), EC 2.3.1.85, 2.3.1.180, 2.3.1.179, 2.3.1.41, 2.3.1.86
   H+ + Hexanoyl-ACP + Malonyl-acyl-carrierprotein- → CO2 + 3-oxooctanoyl-acp + ACP  (cytosol)
   Genes: (bin18_SPAdes_re-assembly_contigs.fa_assembly.RAST.CDS.8_mRNA and bin18_SPAdes_re-assembly_contigs.fa_assembly.RAST.CDS.8) or (bin18_SPAdes_re-assembly_contigs.fa_assembly.RAST.CDS.12 and bin18_SPAdes_re-assembly_contigs.fa_assembly.RAST.CDS.12_mRNA)

13. (3R)-3-Hydroxyoctanoyl-[acyl-carrier-protein]:NADP+ oxidoreductase (rxn05341_c0), EC 1.1.1.100, 2.3.1.85, 2.3.1.86
   NADP + (R)-3-Hydroxyoctanoyl-[acyl-carrier protein] ⇌ NADPH + H+ + 3-oxooctanoyl-acp  (cytosol)
   Genes: bin18_SPAdes_re-assembly_contigs.fa_assembly.RAST.CDS.10

14. FabH (rxn08766_c0), EC 2.3.1.180
   Acetyl-CoA + Malonyl-acyl-carrierprotein- → CoA + CO2 + Acetoacetyl-ACP  (cytosol)
   Genes: bin18_SPAdes_re-assembly_contigs.fa_assembly.RAST.CDS.8

15. Decanoyl-[acyl-carrier protein]:malonyl-[acyl-carrier-protein] C-acyltransferase (decarboxylating) (rxn05348_c0), EC 2.3.1.85, 2.3.1.180, 2.3.1.179, 2.3.1.41, 2.3.1.86
   Decanoyl-ACP + Malonyl-acyl-carrierprotein- → CO2 + 3-oxododecanoyl-acp + ACP  (cytosol)
   Genes: (bin18_SPAdes_re-assembly_contigs.fa_assembly.RAST.CDS.8_mRNA and bin18_SPAdes_re-assembly_contigs.fa_assembly.RAST.CDS.8) or (bin18_SPAdes_re-assembly_contigs.fa_assembly.RAST.CDS.12 and bin18_SPAdes_re-assembly_contigs.fa_assembly.RAST.CDS.12_mRNA)

16. (3R)-3-Hydroxydodecanoyl-[acyl-carrier-protein]:NADP+ oxidoreductase (rxn05340_c0), EC 1.1.1.100, 2.3.1.85, 2.3.1.86
   NADP + D-3-Hydroxydodecanoyl-[acp] ⇌ NADPH + 3-oxododecanoyl-acp  (cytosol)
   Genes: bin18_SPAdes_re-assembly_contigs.fa_assembly.RAST.CDS.10

17. dodecanoyl-[acyl-carrier-protein]:malonyl-[acyl-carrier-protein] C-acyltransferase (decarboxylating) (rxn05345_c0), EC 2.3.1.85, 2.3.1.180, 2.3.1.179, 2.3.1.41, 2.3.1.86
   Dodecanoyl-ACP + Malonyl-acyl-carrierprotein- → CO2 + 3-oxotetradecanoyl-acp + ACP  (cytosol)
   Genes: (bin18_SPAdes_re-assembly_contigs.fa_assembly.RAST.CDS.8_mRNA and bin18_SPAdes_re-assembly_contigs.fa_assembly.RAST.CDS.8) or (bin18_SPAdes_re-assembly_contigs.fa_assembly.RAST.CDS.12 and bin18_SPAdes_re-assembly_contigs.fa_assembly.RAST.CDS.12_mRNA)

18. (3R)-3-Hydroxytetradecanoyl-[acyl-carrier-protein]:NADP+ oxidoreductase (rxn05342_c0), EC 1.1.1.100, 2.3.1.85, 2.3.1.86
   NADP + HMA ⇌ NADPH + 3-oxotetradecanoyl-acp  (cytosol)
   Genes: bin18_SPAdes_re-assembly_contigs.fa_assembly.RAST.CDS.10

19. Tetradecanoyl-[acyl-carrier protein]:malonyl-[acyl-carrier-protein] C-acyltransferase (decarboxylating) (rxn05344_c0), EC 2.3.1.85, 2.3.1.180, 2.3.1.179, 2.3.1.41, 2.3.1.86
   Myristoyl-ACP + Malonyl-acyl-carrierprotein- → CO2 + 3-oxohexadecanoyl-acp + ACP  (cytosol)
   Genes: (bin18_SPAdes_re-assembly_contigs.fa_assembly.RAST.CDS.8_mRNA and bin18_SPAdes_re-assembly_contigs.fa_assembly.RAST.CDS.8) or (bin18_SPAdes_re-assembly_contigs.fa_assembly.RAST.CDS.12 and bin18_SPAdes_re-assembly_contigs.fa_assembly.RAST.CDS.12_mRNA)

20. (3R)-3-Hydroxypalmitoyl-[acyl-carrier-protein]:NADP+ oxidoreductase (rxn05336_c0), EC 1.1.1.100, 2.3.1.85, 2.3.1.86
   NADP + R-3-hydroxypalmitoyl-acyl-carrierprotein- ⇌ NADPH + 3-oxohexadecanoyl-acp  (cytosol)
   Genes: bin18_SPAdes_re-assembly_contigs.fa_assembly.RAST.CDS.10

21. biotin-carboxyl-carrier-protein:carbon-dioxide ligase (ADP-forming) (rxn06672_c0), EC 6.3.4.14
   ATP + H2CO3 + Holo-[carboxylase] → ADP + Phosphate + H+ + Carboxybiotin-carboxyl-carrier protein  (cytosol)
   Genes: bin18_SPAdes_re-assembly_contigs.fa_assembly.RAST.CDS.2012 and bin18_SPAdes_re-assembly_contigs.fa_assembly.RAST.CDS.2012_mRNA

22. (3R)-3-Hydroxybutanoyl-[acyl-carrier-protein] hydro-lyase (rxn05329_c0), EC 4.2.1.58
   (R)-3-Hydroxybutanoyl-[acyl-carrier protein] ⇌ H2O + But-2-enoyl-[acyl-carrier protein]  (cytosol)
   Genes: bin18_SPAdes_re-assembly_contigs.fa_assembly.RAST.CDS.1520_mRNA and bin18_SPAdes_re-assembly_contigs.fa_assembly.RAST.CDS.1520

23. Butyryl-[acyl-carrier protein]:malonyl-CoA C-acyltransferase(decarboxylating, oxoacyl- and enoyl-reducing) (rxn05322_c0), EC 1.3.1.9, 2.3.1.86
   NADH + 2 H+ + But-2-enoyl-[acyl-carrier protein] → NAD + Butyryl-ACP  (cytosol)

24. (3R)-3-Hydroxypalmitoyl-[acyl-carrier-protein] hydro-lyase (rxn05335_c0), EC 4.2.1.61, 4.2.1.59, 2.3.1.85, 2.3.1.86
   HMA ⇌ H2O + (2E)-Tetradecenoyl-[acp]  (cytosol)
   Genes: bin18_SPAdes_re-assembly_contigs.fa_assembly.RAST.CDS.1520_mRNA and bin18_SPAdes_re-assembly_contigs.fa_assembly.RAST.CDS.1520

25. (3R)-3-Hydroxybutanoyl-[acyl-carrier-protein] hydro-lyase (rxn05330_c0), EC 4.2.1.59, 2.3.1.85, 4.2.1.58, 2.3.1.86
   D-3-Hydroxyhexanoyl-[acp] ⇌ H2O + (2E)-Hexenoyl-[acp]  (cytosol)
   Genes: bin18_SPAdes_re-assembly_contigs.fa_assembly.RAST.CDS.1520_mRNA and bin18_SPAdes_re-assembly_contigs.fa_assembly.RAST.CDS.1520

26. Hexanoyl-[acyl-carrier protein]:malonyl-CoA C-acyltransferase(decarboxylating, oxoacyl- and enoyl-reducing) (rxn05326_c0), EC 1.3.1.9, 2.3.1.86
   NADH + H+ + (2E)-Hexenoyl-[acp] → NAD + Hexanoyl-ACP  (cytosol)

27. Palmitate:CoA ligase (AMP-forming) (rxn00947_c0), EC 6.2.1.3
   ATP + CoA + Palmitate → PPi + AMP + H+ + Palmitoyl-CoA  (cytosol)
   Genes: bin18_SPAdes_re-assembly_contigs.fa_assembly.RAST.CDS.1740 and bin18_SPAdes_re-assembly_contigs.fa_assembly.RAST.CDS.1544 and bin18_SPAdes_re-assembly_contigs.fa_assembly.RAST.CDS.1544_mRNA and bin18_SPAdes_re-assembly_contigs.fa_assembly.RAST.CDS.1740_mRNA

28. (3R)-3-Hydroxybutanoyl-[acyl-carrier-protein] hydro-lyase (rxn05331_c0), EC 4.2.1.61, 4.2.1.60, 2.3.1.85, 4.2.1.59, 4.2.1.58, 2.3.1.86
   D-3-Hydroxydodecanoyl-[acp] ⇌ H2O + (2E)-Dodecenoyl-[acp]  (cytosol)
   Genes: bin18_SPAdes_re-assembly_contigs.fa_assembly.RAST.CDS.1520_mRNA and bin18_SPAdes_re-assembly_contigs.fa_assembly.RAST.CDS.1520

29. Dodecanoyl-[acyl-carrier protein]:malonyl-CoA C-acyltransferase(decarboxylating, oxoacyl- and enoyl-reducing) (rxn05324_c0), EC 1.3.1.9, 2.3.1.86
   NADH + 2 H+ + (2E)-Dodecenoyl-[acp] → NAD + Dodecanoyl-ACP  (cytosol)

30. Acetyl-CoA:carbon-dioxide ligase (ADP-forming) (rxn00533_c0), EC 6.4.1.2
   ATP + Acetyl-CoA + H2CO3 → ADP + Phosphate + H+ + Malonyl-CoA  (cytosol)
   Genes: (bin18_SPAdes_re-assembly_contigs.fa_assembly.RAST.CDS.1624_mRNA and bin18_SPAdes_re-assembly_contigs.fa_assembly.RAST.CDS.1624) or (bin18_SPAdes_re-assembly_contigs.fa_assembly.RAST.CDS.2084_mRNA and bin18_SPAdes_re-assembly_contigs.fa_assembly.RAST.CDS.2084)

31. (3R)-3-Hydroxypalmitoyl-[acyl-carrier-protein] hydro-lyase (rxn05332_c0), EC 4.2.1.61, 2.3.1.85, 2.3.1.86
   R-3-hydroxypalmitoyl-acyl-carrierprotein- ⇌ H2O + (2E)-Hexadecenoyl-[acp]  (cytosol)
   Genes: bin18_SPAdes_re-assembly_contigs.fa_assembly.RAST.CDS.1520_mRNA and bin18_SPAdes_re-assembly_contigs.fa_assembly.RAST.CDS.1520

32. (3R)-3-Hydroxybutanoyl-[acyl-carrier-protein] hydro-lyase (rxn05333_c0), EC 4.2.1.61, 4.2.1.60, 2.3.1.85, 4.2.1.58, 2.3.1.86
   (R)-3-Hydroxydecanoyl-[acyl-carrier protein] ⇌ H2O + H+ + (2E)-Decenoyl-[acp]  (cytosol)
   Genes: bin18_SPAdes_re-assembly_contigs.fa_assembly.RAST.CDS.1520_mRNA and bin18_SPAdes_re-assembly_contigs.fa_assembly.RAST.CDS.1520

33. Decanoyl-[acyl-carrier protein]:malonyl-CoA C-acyltransferase(decarboxylating, oxoacyl- and enoyl-reducing) (rxn05327_c0), EC 1.3.1.9, 2.3.1.86
   NADH + 2 H+ + (2E)-Decenoyl-[acp] → NAD + Decanoyl-ACP  (cytosol)